A KEGG organism pathway
Organism: Corynebacterium sp. ATCC 6931 (Prokaryotes > Bacteria > Actinomycetota > Corynebacterium)
Genes are placed on KEGG's reference pathway by orthology. The organism may not use every step.

[Reaction sequence 1 (genes listed for only part of it)]
Step 1: Pyruvate => (R)-2-Methylmalate. Reaction R07399. No gene is listed for this step.
Step 2: (R)-2-Methylmalate <=> 2-Methylmaleate. (R)-2-Methylmalate <=> 2-Methylmaleate + H2O (R03896, EC 4.2.1.35). Catalysed by 3-isopropylmalate/(R)-2-methylmalate dehydratase large subunit: leuC (DR71_1956); 3-isopropylmalate/(R)-2-methylmalate dehydratase small subunit: leuD (DR71_1957).
Step 3: 2-Methylmaleate <=> D-erythro-3-Methylmalate. 2-Methylmaleate + H2O <=> D-erythro-3-Methylmalate (R03898, EC 4.2.1.35). Catalysed by 3-isopropylmalate/(R)-2-methylmalate dehydratase large subunit: leuC; 3-isopropylmalate/(R)-2-methylmalate dehydratase small subunit: leuD.
Step 4: D-erythro-3-Methylmalate <=> 2-Oxobutanoate. 2-Oxobutanoate + CO2 + NADH + H+ <=> D-erythro-3-Methylmalate + NAD+ (R00994, EC 1.1.1.85). Catalysed by 3-isopropylmalate dehydrogenase: DR71_1927.

[Further reactions]
  Pyruvate => (S)-2-Acetolactate. (S)-2-Acetolactate + CO2 <=> 2 Pyruvate (R00226, EC 2.2.1.6). Catalysed by acetolactate synthase I/II/III large subunit: ilvB (DR71_1918), DR71_358; acetolactate synthase I/III small subunit: ilvN (DR71_1919).
  (S)-2-Acetolactate => (R)-Acetoin. (S)-2-Acetolactate <=> (R)-Acetoin + CO2 (R02948, EC 4.1.1.5). Catalysed by acetolactate decarboxylase: budA (DR71_1818).

[Compounds on the reference map, across all species]
Pyruvate; Acetyl-CoA; L-Glutamate; 2-Oxoglutarate; Acetate; Glyoxylate; Propanoyl-CoA; 2-Oxobutanoate; cis-Aconitate; Itaconate; Itaconyl-CoA; 4-Methylene-L-glutamate; (R)-Acetoin; (3S)-Citramalyl-CoA; 4-Methylene-L-glutamine; Mesaconate; 2-Methylmaleate; trans-Aconitate; (R)-2-Methylmalate; (S)-2-Methylmalate; 2-Hydroxyglutarate; Propanoyl phosphate; L-threo-3-Methylaspartate; (S)-2-Acetolactate; L-erythro-3-Methylmalyl-CoA; 2-Methylfumaryl-CoA; L-threo-3-Methylmalate; Methyloxaloacetate; D-threo-3-Methylmalate; D-erythro-3-Methylmalate; Parapyruvate; 4-Hydroxy-4-methylglutamate; 4-Methylene-2-oxoglutarate; 4-Methyl-L-glutamate; 2-Hydroxyparaconate

This pathway is C5-Branched dibasic acid metabolism - Corynebacterium sp. ATCC 6931.
KEGG pathway coa00660
Class: Metabolism > Carbohydrate metabolism

[Related pathways]
  Glycolysis / Gluconeogenesis; Citrate cycle (TCA cycle); Alanine, aspartate and glutamate metabolism; Valine, leucine and isoleucine biosynthesis; Pyruvate metabolism; Propanoate metabolism; Nicotinate and nicotinamide metabolism
